Organism: Bos taurus
Category: Metabolic
Propagated by homology from PW020871

Description:
A triglyceride (TG, triacylglycerol, TAG, or triacylglyceride) is an ester derived from glycerol and three fatty acids. Triglycerides are the main constituents of body fat in humans and other animals, as well as vegetable fat. They are also present in the blood to enable the bidirectional transference of adipose fat and blood glucose from the liver, and are a major component of human skin oils. (Wikipedia) De novo biosynthesis of triglycerides is also known as the phosphatidic acid pathway, and it is mainly associated with the liver and adipose tissue. All membrane-localized enzymes are coloured dark green in the image. First, dihydroxyacetone phosphate (or glycerone phosphate) from glycolysis is used by the cytosolic enzyme glycerol-3-phosphate dehydrogenase [NAD(+)] to synthesize sn-glycerol 3-phosphate. Second, the mitochondrial outer membrane enzyme glycerol-3-phosphate acyltransferase esterifies an acyl-group to the sn-1 position of sn-glycerol 3-phosphate to form 1-acyl-sn-glycerol 3-phosphate (lysophosphatidic acid or LPA). The next three steps are localized to the endoplasmic reticulum membrane. The enzyme 1-acyl-sn-glycerol-3-phosphate acyltransferase converts LPA into phosphatidic acid (1,2-diacyl-sn-glycerol 3-phosphate) by esterifying an acyl-group to the sn-2 position of the glycerol backbone. Next, magnesium-dependent phosphatidate phosphatase catalyzes the conversion of phosphatidic acid into diacylglycerol. Last, the enzyme diacylglycerol O-acyltransferase synthesizes triacylglycerol from diacylglycerol and a fatty acyl-CoA.

Reactions among these elements:
1. Dihydroxyacetone phosphate + NADH => Glycerol 3-phosphate + NAD; enzyme: Glycerol-3-phosphate dehydrogenase [NAD(+)], cytoplasmic (GPD1)
2. Docosanoyl-CoA + Glycerol 3-phosphate => Coenzyme A + LysoPA(22:0/0:0); enzyme: Glycerol-3-phosphate acyltransferase (GNPAT)
3. LysoPA(22:0/0:0) + Eicosatetraenoyl-CoA => Coenzyme A + PA(22:0/20:4(8Z,11Z,14Z,17Z)); enzyme: 1-Acyl-sn-glycerol-3-phosphate acyltransferase
4. PA(22:0/20:4(8Z,11Z,14Z,17Z)) + Water => DG(22:0/20:4(8Z,11Z,14Z,17Z)/0:0) + Phosphate; enzyme: Phosphatidate phosphatase
5. DG(22:0/20:4(8Z,11Z,14Z,17Z)/0:0) + Arachidonyl-CoA => TG(22:0/20:4(8Z,11Z,14Z,17Z)/20:4(5Z,8Z,11Z,14Z)) + Coenzyme A; enzyme: Diacylglycerol O-acyltransferase

Proteins:
Glycerol-3-phosphate dehydrogenase [NAD(+)], cytoplasmic (GPD1, Q5EA88)

Metabolites:
Arachidonyl-CoA; Coenzyme A; DG(22:0/20:4(8Z,11Z,14Z,17Z)/0:0); Dihydroxyacetone phosphate; Docosanoyl-CoA; Eicosatetraenoyl-CoA; Glycerol 3-phosphate; Hydrogen Ion; LysoPA(22:0/0:0); NAD; NADH; PA(22:0/20:4(8Z,11Z,14Z,17Z)); Phosphate; TG(22:0/20:4(8Z,11Z,14Z,17Z)/20:4(5Z,8Z,11Z,14Z)); Water

Pathway: De Novo Triacylglycerol Biosynthesis TG(22:0/20:4(8Z,11Z,14Z,17Z)/20:4(5Z,8Z,11Z,14Z)) (PW155200)